One subsystem of AGORA2 Salmonella enterica subsp enterica serovar Gallinarum str 287 91, a genome-scale metabolic model of Salmonella enterica subsp enterica serovar Gallinarum str 287 91, version 2.01: 5 reactions and 5 genes.

reaction | equation | compartment | EC | gene rule | PMID
6-phospho-3-hexuloisomerase | D-arabino-6-Phospho-hex-3-ulose ⇌ D-Fructose 6-phosphate | cytosol | 5.3.1.27 | WP_001149563.1 or SG_RS19095 | -
alpha,beta-Dihydroxyethyl-TPP:formaldehyde glycolaldehydetransferase | alpha,beta-Dihydroxyethyl-ThDP + formaldehyde ⇌ glycerone + H+ + Thiamine diphosphate | cytosol | - | WP_000006777.1 | -
D-Xylulose-5-phosphate:formaldehyde glycolaldehydetransferase | formaldehyde + D-xylulose 5-phosphate(2-) ⇌ glycerone + Glyceraldehyde 3-phosphate | cytosol | - | WP_000006777.1 | -
formaldehyde dehydrogenase | hydroxymethylglutathione + NAD+ ⇌ S-formylglutathionate(1-) + H+ + NADH | cytosol | 1.1.1, 1.1.1.284 | SG_RS07560 | -
S-(hydroxymethyl)glutathione:NADP+ oxidoreductase | S-(hydroxymethyl)glutathione(1-) + NADP+ ⇌ S-formylglutathionate(1-) + H+ + NADPH | cytosol | 1.1.1.284 | WP_000646125.1 or SG_RS07560 | -

Genes: WP_001149563.1, SG_RS19095, WP_000006777.1, SG_RS07560, WP_000646125.1

Subsystem: Methane metabolism